Nucleotide Salvage Pathway in an organism or community that the file does not name
Subsystem of iSynCJ816-glu (hongzhonglu/AlphaGEM), a genome-scale metabolic model of an organism or community that the file does not name. It holds 38 reactions and 30 genes.
The model file names no subsystems; reactions are grouped by the subsystem or pathway that their identifiers have in BiGG, VMH, KEGG or MetaCyc, so a group may be only a fragment of its pathway.

reaction | equation | compartment | EC | gene rule | PMID
Uridylate kinase (dUMP) | ATP C10H12N5O13P3 + DUMP C9H11N2O8P <-> ADP C10H12N5O10P2 + DUDP C9H11N2O11P2 | cytosol | 2.7.4.13, 2.7.4.4, 2.7.4.9 | tmk [SGL_RS12945] | -
Nucleoside-diphosphate kinase (ATP:dUDP) | ATP C10H12N5O13P3 + DUDP C9H11N2O11P2 <-> ADP C10H12N5O10P2 + DUTP C9H11N2O14P3 | cytosol | 2.7.4.6 | SGL_RS12365 | -
Nucleoside-diphosphate kinase (ATP:GDP) | ATP C10H12N5O13P3 + GDP C10H12N5O11P2 <-> ADP C10H12N5O10P2 + GTP C10H12N5O14P3 | cytosol | 2.7.4.6 | SGL_RS12365 | -
Ribonucleoside-diphosphate reductase (GDP) | GDP C10H12N5O11P2 + Reduced thioredoxin -> DGDP C10H12N5O10P2 + H2O + Oxidized thioredoxin | cytosol | 1.17.4.1 | SGL_RS18250 and SGL_RS10995 | -
Nucleoside-diphosphate kinase (ATP:dGDP) | ATP C10H12N5O13P3 + DGDP C10H12N5O10P2 <-> ADP C10H12N5O10P2 + DGTP C10H12N5O13P3 | cytosol | 2.7.4.6 | SGL_RS12365 | -
Nucleoside triphosphate tripolyhydrolase | DGTP C10H12N5O13P3 + H2O -> Deoxyguanosine + Inorganic triphosphate | cytosol | 3.1.5.1 | SGL_RS14375 | -
Nucleoside triphosphate pyrophosphorylase (gtp) | GTP C10H12N5O14P3 + H2O -> GMP C10H12N5O8P + H+ + Diphosphate | cytosol | 3.6.1.8, 3.6.1.-, 3.6.1.9 | SGL_RS18250 and SGL_RS10995 | -
Guanylate kinase (GMP:ATP) | ATP C10H12N5O13P3 + GMP C10H12N5O8P <-> ADP C10H12N5O10P2 + GDP C10H12N5O11P2 | cytosol | 2.7.4.8 | SGL_RS02240 | -
5'-nucleotidase (AMP) | AMP C10H12N5O7P + H2O -> Adenosine + Phosphate | cytosol | 3.1.3.5 | surE [SGL_RS18120] or surE [SGL_RS06530] | -
Purine-nucleoside phosphorylase (Adenosine) | Adenosine + Phosphate <-> Adenine + Alpha-D-Ribose 1-phosphate | cytosol | 2.4.2.1 | - | -
Adenine phosphoribosyltransferase | Adenine + 5-Phospho-alpha-D-ribose 1-diphosphate <-> AMP C10H12N5O7P + Diphosphate | cytosol | 2.4.2.8, 2.4.2.7 | apt [SGL_RS09235] | -
Adenylate kinase | AMP C10H12N5O7P + ATP C10H12N5O13P3 <-> 2 ADP C10H12N5O10P2 | cytosol | 2.7.4.3 | SGL_RS02195 or SGL_RS05755 | -
Deoxyadenylate kinase | ATP C10H12N5O13P3 + DAMP C10H12N5O6P <-> ADP C10H12N5O10P2 + DADP C10H12N5O9P2 | cytosol | 2.7.4.11, 2.7.4.13, 2.7.4.3 | SGL_RS02195 or SGL_RS05755 | -
Nucleoside-diphosphate kinase (ATP:dADP) | ATP C10H12N5O13P3 + DADP C10H12N5O9P2 <-> ADP C10H12N5O10P2 + DATP C10H12N5O12P3 | cytosol | 2.7.4.6 | SGL_RS12365 | -
Uracil phosphoribosyltransferase | 5-Phospho-alpha-D-ribose 1-diphosphate + Uracil -> Diphosphate + UMP C9H11N2O9P | cytosol | 2.4.2.9 | pyrR [SGL_RS14540] or upp [SGL_RS02850] | -
UMP kinase | ATP C10H12N5O13P3 + UMP C9H11N2O9P <-> ADP C10H12N5O10P2 + UDP C9H11N2O12P2 | cytosol | 2.7.4.4, 2.7.4.22, 2.7.4.14 | SGL_RS12175 or SGL_RS10105 | -
Nucleoside-diphosphate kinase (ATP:UDP) | ATP C10H12N5O13P3 + UDP C9H11N2O12P2 <-> ADP C10H12N5O10P2 + UTP C9H11N2O15P3 | cytosol | 2.7.4.6 | SGL_RS12365 | -
Nucleoside triphosphate pyrophosphorylase (utp) | H2O + UTP C9H11N2O15P3 -> H+ + Diphosphate + UMP C9H11N2O9P | cytosol | 3.6.1.8, 3.6.1.9 | SGL_RS04290 | -
Ribonucleoside-diphosphate reductase (UDP) | Reduced thioredoxin + UDP C9H11N2O12P2 -> DUDP C9H11N2O11P2 + H2O + Oxidized thioredoxin | cytosol | 1.17.4.1 | SGL_RS04290 | -
Pyruvate kinase(2) | H+ + Phosphoenolpyruvate + UDP C9H11N2O12P2 -> Pyruvate + UTP C9H11N2O15P3 | cytosol | 2.7.1.40 | SGL_RS15640 or pyk [SGL_RS07035] | -
Adenylate cyclase | ATP C10H12N5O13P3 -> CAMP C10H11N5O6P + Diphosphate | cytosol | 4.6.1.1 | SGL_RS03900 or SGL_RS08610 or SGL_RS08340 | -
ADPribose diphosphatase | ADPribose C15H21N5O14P2 + H2O -> AMP C10H12N5O7P + 2 H+ + Alpha-D-Ribose 5-phosphate | cytosol | 3.6.1.13 | SGL_RS02230 or SGL_RS05525 | -
Nucleoside-triphosphatase (GTP) | GTP C10H12N5O14P3 + H2O -> GDP C10H12N5O11P2 + H+ + Phosphate | cytosol | 3.6.1.5, 3.6.5.5, 3.6.1.15, 3.6.5.3, 3.6.5.1, 3.6.5.2, 3.6.5.6, 3.6.5.4 | SGL_RS15140 and fusA [SGL_RS10930] and tuf [SGL_RS10925] and SGL_RS17200 and rdgB [SGL_RS12040] | -
AMP nucleosidase | AMP C10H12N5O7P + H2O -> Adenine + Alpha-D-Ribose 5-phosphate | cytosol | 3.2.2.4 | - | -
Nucleoside triphosphate pyrophosphorylase (itp) | H2O + ITP C10H11N4O14P3 -> H+ + IMP C10H11N4O8P + Diphosphate | cytosol | 3.6.1.8, 3.6.1.-, 3.6.1.9 | SGL_RS04290 | -
Nicotinate-nucleotide adenylyltransferase | ATP C10H12N5O13P3 + H+ + Nicotinate D-ribonucleotide <-> Deamino-NAD+ + Diphosphate | cytosol | 2.7.7.18, 2.7.7.1 | SGL_RS05460 or SGL_RS16030 | -
Guanylate cyclase | GTP C10H12N5O14P3 -> 3',5'-Cyclic GMP + Diphosphate | cytosol | 4.6.1.2, 4.6.1.1 | SGL_RS03900 or SGL_RS08610 or SGL_RS08340 | -
Thymidine kinase (ATP:thymidine) | ATP C10H12N5O13P3 + Thymidine C10H14N2O5 -> ADP C10H12N5O10P2 + DTMP C10H13N2O8P + H+ | cytosol | 2.7.1.145, 2.7.1.21 | tmk [SGL_RS12945] | -
DTMP kinase | ATP C10H12N5O13P3 + DTMP C10H13N2O8P <-> ADP C10H12N5O10P2 + DTDP C10H13N2O11P2 | cytosol | 2.7.4.13, 2.7.4.12, 2.7.4.9 | tmk [SGL_RS12945] | -
Nucleoside-diphosphate kinase (ATP:dTDP) | ATP C10H12N5O13P3 + DTDP C10H13N2O11P2 <-> ADP C10H12N5O10P2 + DTTP C10H13N2O14P3 | cytosol | 2.7.4.6 | SGL_RS12365 | -
Thymidylate synthase | DUMP C9H11N2O8P + 5,10-Methylenetetrahydrofolate -> 7,8-Dihydrofolate + DTMP C10H13N2O8P | cytosol | 2.1.1.45 | SGL_RS04435 | -
Ribonucleoside-diphosphate reductase (ADP) | ADP C10H12N5O10P2 + Reduced thioredoxin -> DADP C10H12N5O9P2 + H2O + Oxidized thioredoxin | cytosol | 1.17.4.1 | SGL_RS18250 and SGL_RS10995 | -
Nucleoside-diphosphate kinase (ATP:CDP) | ATP C10H12N5O13P3 + CDP C9H12N3O11P2 <-> ADP C10H12N5O10P2 + CTP C9H12N3O14P3 | cytosol | 2.7.4.6 | SGL_RS12365 | -
Nucleoside triphosphate pyrophosphorylase (ctp) | CTP C9H12N3O14P3 + H2O -> CMP C9H12N3O8P + H+ + Diphosphate | cytosol | 3.6.1.8, 3.6.1.9, 3.6.1.65 | SGL_RS04290 | -
5'-nucleotidase (CMP) | CMP C9H12N3O8P + H2O -> Cytidine + Phosphate | cytosol | 3.1.3.5, 3.1.3.91 | surE [SGL_RS18120] or surE [SGL_RS06530] | -
Cytidylate kinase (CMP) | ATP C10H12N5O13P3 + CMP C9H12N3O8P <-> ADP C10H12N5O10P2 + CDP C9H12N3O11P2 | cytosol | 2.7.4.25, 2.7.4.14 | SGL_RS10105 | -
Ribonucleoside-diphosphate reductase (CDP) | CDP C9H12N3O11P2 + Reduced thioredoxin -> DCDP C9H12N3O10P2 + H2O + Oxidized thioredoxin | cytosol | 1.17.4.1 | SGL_RS18250 and SGL_RS10995 | -
Nucleoside-diphosphate kinase (ATP:dCDP) | ATP C10H12N5O13P3 + DCDP C9H12N3O10P2 <-> ADP C10H12N5O10P2 + DCTP C9H12N3O13P3 | cytosol | 2.7.4.6 | SGL_RS12365 | -

Genes: SGL_RS12365, SGL_RS04290, tmk, apt, SGL_RS18250, SGL_RS10995, surE, SGL_RS02240, SGL_RS02195, SGL_RS05755, SGL_RS14375, pyrR, upp, SGL_RS03900, SGL_RS08610, SGL_RS08340, SGL_RS02230, SGL_RS05525, SGL_RS15140, fusA, tuf, SGL_RS17200, rdgB, SGL_RS05460, SGL_RS16030, SGL_RS10105, SGL_RS12175, SGL_RS15640, pyk, SGL_RS04435